A KEGG organism pathway
Organism: Hymenobacter sediminicola (Prokaryotes > Bacteria > Bacteroidota > Hymenobacter)
The steps and any description are KEGG's general ones. This genome's genes are matched to them by orthology.
Only part of this genome's gene assignments is listed here.

Reaction sequence 1:
1) L-Aspartate => 4-Phospho-L-aspartate. ATP + L-Aspartate <=> ADP + 4-Phospho-L-aspartate (R00480, EC 2.7.2.4). Catalysed by aspartate kinase: H4317_10460, H4317_12950.
2) 4-Phospho-L-aspartate => L-Aspartate 4-semialdehyde. L-Aspartate 4-semialdehyde + Orthophosphate + NADP+ <=> 4-Phospho-L-aspartate + NADPH + H+ (R02291, EC 1.2.1.11). Catalysed by aspartate-semialdehyde dehydrogenase: H4317_16890.
3) L-Aspartate 4-semialdehyde => (2S,4S)-4-Hydroxy-2,3,4,5-tetrahydrodipicolinate. L-Aspartate 4-semialdehyde + Pyruvate <=> (2S,4S)-4-Hydroxy-2,3,4,5-tetrahydrodipicolinate + H2O (R10147, EC 4.3.3.7). Catalysed by 4-hydroxy-tetrahydrodipicolinate synthase: H4317_10105.
4) (2S,4S)-4-Hydroxy-2,3,4,5-tetrahydrodipicolinate => 2,3,4,5-Tetrahydrodipicolinate. 2,3,4,5-Tetrahydrodipicolinate + NAD+ + H2O <=> (2S,4S)-4-Hydroxy-2,3,4,5-tetrahydrodipicolinate + NADH + H+ (R04198, EC 1.17.1.8). Catalysed by 4-hydroxy-tetrahydrodipicolinate reductase: dapB (H4317_05815). Alternatively: 2,3,4,5-Tetrahydrodipicolinate + NADP+ + H2O <=> (2S,4S)-4-Hydroxy-2,3,4,5-tetrahydrodipicolinate + NADPH + H+ (R04199, EC 1.17.1.8). Catalysed by 4-hydroxy-tetrahydrodipicolinate reductase: dapB.
5) 2,3,4,5-Tetrahydrodipicolinate => LL-2,6-Diaminoheptanedioate. LL-2,6-Diaminoheptanedioate + 2-Oxoglutarate <=> 2,3,4,5-Tetrahydrodipicolinate + L-Glutamate + H2O (R07613, EC 2.6.1.83). Catalysed by LL-diaminopimelate aminotransferase: H4317_00410.
6) LL-2,6-Diaminoheptanedioate <=> meso-2,6-Diaminoheptanedioate (R02735, EC 5.1.1.7). Catalysed by diaminopimelate epimerase: H4317_03690.
7) meso-2,6-Diaminoheptanedioate => L-Lysine. meso-2,6-Diaminoheptanedioate <=> L-Lysine + CO2 (R00451, EC 4.1.1.20). Catalysed by diaminopimelate decarboxylase: lysA (H4317_12955).

Reaction sequence 2:
1) 5-Phospho-alpha-D-ribose 1-diphosphate => 1-(5-Phospho-D-ribosyl)-ATP. 1-(5-Phospho-D-ribosyl)-ATP + Diphosphate <=> ATP + 5-Phospho-alpha-D-ribose 1-diphosphate (R01071, EC 2.4.2.17). Catalysed by ATP phosphoribosyltransferase: H4317_09475.
2) 1-(5-Phospho-D-ribosyl)-ATP => Phosphoribosyl-AMP. 1-(5-Phospho-D-ribosyl)-ATP + H2O <=> Phosphoribosyl-AMP + Diphosphate (R04035, EC 3.6.1.31). Catalysed by phosphoribosyl-AMP cyclohydrolase / phosphoribosyl-ATP pyrophosphohydrolase: H4317_09440.
3) Phosphoribosyl-AMP => 5-(5-Phospho-D-ribosylaminoformimino)-1-(5-phosphoribosyl)-imidazole-4-carboxamide. Phosphoribosyl-AMP + H2O <=> 5-(5-Phospho-D-ribosylaminoformimino)-1-(5-phosphoribosyl)-imidazole-4-carboxamide (R04037, EC 3.5.4.19). Catalysed by phosphoribosyl-AMP cyclohydrolase / phosphoribosyl-ATP pyrophosphohydrolase: H4317_09440.
4) 5-(5-Phospho-D-ribosylaminoformimino)-1-(5-phosphoribosyl)-imidazole-4-carboxamide <=> N-(5'-Phospho-D-1'-ribulosylformimino)-5-amino-1-(5''-phospho-D-ribosyl)-4-imidazolecarboxamide (R04640, EC 5.3.1.16). Catalysed by phosphoribosylformimino-5-aminoimidazole carboxamide ribotide isomerase: hisA (H4317_09450).
5) N-(5'-Phospho-D-1'-ribulosylformimino)-5-amino-1-(5''-phospho-D-ribosyl)-4-imidazolecarboxamide => D-erythro-1-(Imidazol-4-yl)glycerol 3-phosphate. N-(5'-Phospho-D-1'-ribulosylformimino)-5-amino-1-(5''-phospho-D-ribosyl)-4-imidazolecarboxamide + L-Glutamine <=> D-erythro-1-(Imidazol-4-yl)glycerol 3-phosphate + 1-(5'-Phosphoribosyl)-5-amino-4-imidazolecarboxamide + L-Glutamate (R04558, EC 4.3.2.10). Catalysed by imidazole glycerol-phosphate synthase subunit HisF: hisF (H4317_09445); imidazole glycerol-phosphate synthase subunit HisH: hisH (H4317_09455).
6) D-erythro-1-(Imidazol-4-yl)glycerol 3-phosphate => 3-(Imidazol-4-yl)-2-oxopropyl phosphate. D-erythro-1-(Imidazol-4-yl)glycerol 3-phosphate <=> 3-(Imidazol-4-yl)-2-oxopropyl phosphate + H2O (R03457, EC 4.2.1.19). Catalysed by imidazoleglycerol-phosphate dehydratase / histidinol-phosphatase: hisB (H4317_09460).
7) 3-(Imidazol-4-yl)-2-oxopropyl phosphate => L-Histidinol phosphate. L-Histidinol phosphate + 2-Oxoglutarate <=> 3-(Imidazol-4-yl)-2-oxopropyl phosphate + L-Glutamate (R03243, EC 2.6.1.9). Catalysed by histidinol-phosphate aminotransferase: hisC (H4317_09465).
8) L-Histidinol phosphate => L-Histidinol. L-Histidinol phosphate + H2O <=> L-Histidinol + Orthophosphate (R03013, EC 3.1.3.15). Catalysed by imidazoleglycerol-phosphate dehydratase / histidinol-phosphatase: hisB.
9) L-Histidinol => L-Histidinal. L-Histidinol + NAD+ <=> L-Histidinal + NADH + H+ (R03012, EC 1.1.1.23). Catalysed by histidinol dehydrogenase: hisD (H4317_09470).
10) L-Histidinal => L-Histidine. L-Histidinal + H2O + NAD+ <=> L-Histidine + NADH + H+ (R01163, EC 1.1.1.23). Catalysed by histidinol dehydrogenase: hisD.

Reaction sequence 3:
1) Chorismate => Anthranilate. Chorismate + Ammonia <=> Anthranilate + Pyruvate + H2O (R00985, EC 4.1.3.27). Catalysed by anthranilate synthase component I: H4317_11960; anthranilate synthase component II: H4317_11955, H4317_17400. Alternatively: Chorismate + L-Glutamine <=> Anthranilate + Pyruvate + L-Glutamate (R00986, EC 4.1.3.27). Catalysed by anthranilate synthase component I: H4317_11960; anthranilate synthase component II: H4317_11955, H4317_17400.
2) Anthranilate => N-(5-Phospho-D-ribosyl)anthranilate. N-(5-Phospho-D-ribosyl)anthranilate + Diphosphate <=> Anthranilate + 5-Phospho-alpha-D-ribose 1-diphosphate (R01073, EC 2.4.2.18). Catalysed by anthranilate phosphoribosyltransferase: trpD (H4317_11950).
3) N-(5-Phospho-D-ribosyl)anthranilate <=> 1-(2-Carboxyphenylamino)-1-deoxy-D-ribulose 5-phosphate (R03509, EC 5.3.1.24). Catalysed by phosphoribosylanthranilate isomerase: H4317_09515, H4317_11940.
4) 1-(2-Carboxyphenylamino)-1-deoxy-D-ribulose 5-phosphate => Indoleglycerol phosphate. 1-(2-Carboxyphenylamino)-1-deoxy-D-ribulose 5-phosphate <=> Indoleglycerol phosphate + CO2 + H2O (R03508, EC 4.1.1.48). Catalysed by indole-3-glycerol phosphate synthase: trpC (H4317_11945).
5) Indoleglycerol phosphate => L-Tryptophan. L-Serine + Indoleglycerol phosphate <=> L-Tryptophan + D-Glyceraldehyde 3-phosphate + H2O (R02722, EC 4.2.1.20). Catalysed by tryptophan synthase alpha chain: H4317_11930; tryptophan synthase beta chain: trpB (H4317_11935).

Reaction sequence 4:
1) Glycerone phosphate <=> D-Glyceraldehyde 3-phosphate. D-Glyceraldehyde 3-phosphate <=> Glycerone phosphate (R01015, EC 5.3.1.1). Catalysed by triosephosphate isomerase (TIM): H4317_02740.
2) D-Glyceraldehyde 3-phosphate <=> 3-Phospho-D-glyceroyl phosphate. D-Glyceraldehyde 3-phosphate + Orthophosphate + NAD+ <=> 3-Phospho-D-glyceroyl phosphate + NADH + H+ (R01061, EC 1.2.1.12). Catalysed by glyceraldehyde 3-phosphate dehydrogenase (phosphorylating): gap (H4317_08165).
3) 3-Phospho-D-glyceroyl phosphate <=> 3-Phospho-D-glycerate. ATP + 3-Phospho-D-glycerate <=> ADP + 3-Phospho-D-glyceroyl phosphate (R01512, EC 2.7.2.3). Catalysed by phosphoglycerate kinase: H4317_13255.
4) 3-Phospho-D-glycerate <=> 2-Phospho-D-glycerate. 2-Phospho-D-glycerate <=> 3-Phospho-D-glycerate (R01518, EC 5.4.2.12). Catalysed by 2,3-bisphosphoglycerate-independent phosphoglycerate mutase: H4317_00735.
5) 2-Phospho-D-glycerate <=> Phosphoenolpyruvate. 2-Phospho-D-glycerate <=> Phosphoenolpyruvate + H2O (R00658, EC 4.2.1.11). Catalysed by enolase 1/2/3: eno (H4317_03625).
6) Phosphoenolpyruvate => Pyruvate. ATP + Pyruvate <=> ADP + Phosphoenolpyruvate (R00200, EC 2.7.1.40). Catalysed by pyruvate kinase: pyk (H4317_15395).

Reaction sequence 5:
1) D-Fructose 6-phosphate + D-Glyceraldehyde 3-phosphate <=> D-Erythrose 4-phosphate + D-Xylulose 5-phosphate (R01067, EC 2.2.1.1). Catalysed by transketolase: H4317_07870, H4317_07885.
2) D-Erythrose 4-phosphate + D-Fructose 6-phosphate <=> Sedoheptulose 7-phosphate + D-Glyceraldehyde 3-phosphate. Sedoheptulose 7-phosphate + D-Glyceraldehyde 3-phosphate <=> D-Erythrose 4-phosphate + D-Fructose 6-phosphate (R08575, EC 2.2.1.2). Catalysed by transaldolase: fsa (H4317_11615).
3) Sedoheptulose 7-phosphate + D-Glyceraldehyde 3-phosphate <=> D-Ribose 5-phosphate + D-Xylulose 5-phosphate (R01641, EC 2.2.1.1). Catalysed by transketolase: H4317_07870, H4317_07885.
4) D-Xylulose 5-phosphate <=> D-Ribulose 5-phosphate. D-Ribulose 5-phosphate <=> D-Xylulose 5-phosphate (R01529, EC 5.1.3.1). Catalysed by ribulose-phosphate 3-epimerase: H4317_09490.
5) D-Ribulose 5-phosphate <=> D-Ribose 5-phosphate. D-Ribose 5-phosphate <=> D-Ribulose 5-phosphate (R01056, EC 5.3.1.6). Catalysed by ribose 5-phosphate isomerase B: rpiB (H4317_00375).

Reaction sequence 6:
1) Oxaloacetate + Acetyl-CoA => Citrate. Citrate + CoA <=> Acetyl-CoA + H2O + Oxaloacetate (R00351, EC 2.3.3.1). Catalysed by citrate synthase: H4317_09895.
2) Citrate => Isocitrate. Citrate <=> cis-Aconitate + H2O (R01325, EC 4.2.1.3). Catalysed by aconitate hydratase A / 2-methylisocitrate dehydratase: H4317_13495. Then: Isocitrate <=> cis-Aconitate + H2O (R01900, EC 4.2.1.3). Catalysed by aconitate hydratase A / 2-methylisocitrate dehydratase: H4317_13495. Alternatively: Citrate <=> Isocitrate (R01324, EC 4.2.1.3). Catalysed by aconitate hydratase A / 2-methylisocitrate dehydratase: H4317_13495.
3) Isocitrate => 2-Oxoglutarate. Isocitrate + NADP+ <=> Oxalosuccinate + NADPH + H+ (R01899, EC 1.1.1.42). Catalysed by isocitrate dehydrogenase: H4317_07060, icd (H4317_16050). Then: Oxalosuccinate <=> 2-Oxoglutarate + CO2 (R00268, EC 1.1.1.42). Catalysed by isocitrate dehydrogenase: H4317_07060, icd. Alternatively: Isocitrate + NADP+ <=> 2-Oxoglutarate + CO2 + NADPH + H+ (R00267, EC 1.1.1.42). Catalysed by isocitrate dehydrogenase: H4317_07060, icd. Alternatively: Isocitrate + NAD+ <=> 2-Oxoglutarate + CO2 + NADH + H+ (R00709, EC 1.1.1.41). Catalysed by isocitrate dehydrogenase (NAD+): H4317_18880.

Reaction sequence 7:
1) L-Serine => O-Acetyl-L-serine. L-Serine + Acetyl-CoA <=> O-Acetyl-L-serine + CoA (R00586, EC 2.3.1.30). Catalysed by serine O-acetyltransferase: H4317_15195.
2) O-Acetyl-L-serine + Hydrogen sulfide => L-Cysteine. O-Acetyl-L-serine + Hydrogen sulfide <=> L-Cysteine + Acetate (R00897, EC 2.5.1.47). Catalysed by cysteine synthase: cysK (H4317_15200).

Reaction sequence 8 (genes listed for only part of it):
1) L-Aspartate => 4-Phospho-L-aspartate. Reaction R00480 (H4317_10460, H4317_12950), as in step 1 of reaction sequence 1.
2) 4-Phospho-L-aspartate => L-Aspartate 4-semialdehyde. Reaction R02291 (H4317_16890), as in step 2 of reaction sequence 1.
3) L-Aspartate 4-semialdehyde => (2S,4S)-4-Hydroxy-2,3,4,5-tetrahydrodipicolinate. Reaction R10147 (H4317_10105), as in step 3 of reaction sequence 1.
4) (2S,4S)-4-Hydroxy-2,3,4,5-tetrahydrodipicolinate => 2,3,4,5-Tetrahydrodipicolinate. Reaction R04198 (dapB), as in step 4 of reaction sequence 1. Alternatively: Reaction R04199 (dapB), as in step 4 of reaction sequence 1.
5) 2,3,4,5-Tetrahydrodipicolinate => N-Succinyl-2-L-amino-6-oxoheptanedioate. Succinyl-CoA + 2,3,4,5-Tetrahydrodipicolinate + H2O <=> CoA + N-Succinyl-2-L-amino-6-oxoheptanedioate (R04365, EC 2.3.1.117). Catalysed by 2,3,4,5-tetrahydropyridine-2,6-dicarboxylate N-succinyltransferase: H4317_09870.
6) N-Succinyl-2-L-amino-6-oxoheptanedioate => N-Succinyl-LL-2,6-diaminoheptanedioate. N-Succinyl-LL-2,6-diaminoheptanedioate + 2-Oxoglutarate <=> N-Succinyl-2-L-amino-6-oxoheptanedioate + L-Glutamate (R04475, EC 2.6.1.17). Catalysed by acetylornithine/N-succinyldiaminopimelate aminotransferase: H4317_14005.
7) N-Succinyl-LL-2,6-diaminoheptanedioate => LL-2,6-Diaminoheptanedioate. Reaction R02734.
8) LL-2,6-Diaminoheptanedioate => meso-2,6-Diaminoheptanedioate. Reaction R02735 (H4317_03690), as in step 6 of reaction sequence 1.
9) meso-2,6-Diaminoheptanedioate => L-Lysine. Reaction R00451 (lysA), as in step 7 of reaction sequence 1.

Reaction sequence 9 (genes listed for only part of it):
1) L-Aspartate => 4-Phospho-L-aspartate. Reaction R00480 (H4317_10460, H4317_12950), as in step 1 of reaction sequence 1.
2) 4-Phospho-L-aspartate => L-Aspartate 4-semialdehyde. Reaction R02291 (H4317_16890), as in step 2 of reaction sequence 1.
3) L-Aspartate 4-semialdehyde => L-Homoserine. L-Homoserine + NAD+ <=> L-Aspartate 4-semialdehyde + NADH + H+ (R01773, EC 1.1.1.3). Catalysed by homoserine dehydrogenase: H4317_12150. Alternatively: L-Homoserine + NADP+ <=> L-Aspartate 4-semialdehyde + NADPH + H+ (R01775, EC 1.1.1.3). Catalysed by homoserine dehydrogenase: H4317_12150.
4) L-Homoserine => O-Succinyl-L-homoserine. Succinyl-CoA + L-Homoserine <=> CoA + O-Succinyl-L-homoserine (R01777, EC 2.3.1.46). Catalysed by homoserine O-acetyltransferase/O-succinyltransferase: metX (H4317_16940).
5) O-Succinyl-L-homoserine => L-Cystathionine. Reaction R03260.
6) From the product of step 3: L-Homoserine => O-Phospho-L-homoserine. Reaction R01771.
7) O-Phospho-L-homoserine => L-Cystathionine. Reaction R13363.
8) L-Cystathionine => L-Homocysteine. L-Cystathionine + H2O <=> L-Homocysteine + Ammonia + Pyruvate (R01286, EC 4.4.1.13). Catalysed by cysteine-S-conjugate beta-lyase: H4317_04590.
9) L-Homocysteine => L-Methionine. 5-Methyltetrahydrofolate + L-Homocysteine <=> Tetrahydrofolate + L-Methionine (R00946, EC 2.1.1.13). Catalysed by 5-methyltetrahydrofolate--homocysteine methyltransferase: metH (H4317_01000).

Reaction sequence 10 (genes listed for only part of it):
1) Phosphoenolpyruvate + D-Erythrose 4-phosphate => 2-Dehydro-3-deoxy-D-arabino-heptonate 7-phosphate. Phosphoenolpyruvate + D-Erythrose 4-phosphate + H2O <=> 2-Dehydro-3-deoxy-D-arabino-heptonate 7-phosphate + Orthophosphate (R01826, EC 2.5.1.54). Catalysed by 3-deoxy-7-phosphoheptulonate synthase: aroF (H4317_11925).
2) 2-Dehydro-3-deoxy-D-arabino-heptonate 7-phosphate => 3-Dehydroquinate. 2-Dehydro-3-deoxy-D-arabino-heptonate 7-phosphate <=> 3-Dehydroquinate + Orthophosphate (R03083, EC 4.2.3.4). Catalysed by 3-dehydroquinate synthase: aroB (H4317_14690).
3) 3-Dehydroquinate => 3-Dehydroshikimate. 3-Dehydroquinate <=> 3-Dehydroshikimate + H2O (R03084, EC 4.2.1.10). Catalysed by 3-dehydroquinate dehydratase II: aroQ (H4317_12250).
4) 3-Dehydroshikimate => Shikimate. Reaction R02413.
5) Shikimate => Shikimate 3-phosphate. ATP + Shikimate <=> ADP + Shikimate 3-phosphate (R02412, EC 2.7.1.71). Catalysed by shikimate kinase: H4317_01665.
6) Shikimate 3-phosphate => 5-O-(1-Carboxyvinyl)-3-phosphoshikimate. Phosphoenolpyruvate + Shikimate 3-phosphate <=> Orthophosphate + 5-O-(1-Carboxyvinyl)-3-phosphoshikimate (R03460, EC 2.5.1.19). Catalysed by 3-phosphoshikimate 1-carboxyvinyltransferase: H4317_14685.
7) 5-O-(1-Carboxyvinyl)-3-phosphoshikimate => Chorismate. 5-O-(1-Carboxyvinyl)-3-phosphoshikimate <=> Chorismate + Orthophosphate (R01714, EC 4.2.3.5). Catalysed by chorismate synthase: aroC (H4317_04185).

Reaction sequence 11 (genes listed for only part of it):
1) L-Glutamate => N-Acetyl-L-glutamate. Reaction R00259.
2) N-Acetyl-L-glutamate => N-Acetyl-L-glutamate 5-phosphate. ATP + N-Acetyl-L-glutamate <=> ADP + N-Acetyl-L-glutamate 5-phosphate (R02649, EC 2.7.2.8). Catalysed by acetylglutamate kinase: argB (H4317_14025).
3) N-Acetyl-L-glutamate 5-phosphate => N-Acetyl-L-glutamate 5-semialdehyde. N-Acetyl-L-glutamate 5-semialdehyde + Orthophosphate + NADP+ <=> N-Acetyl-L-glutamate 5-phosphate + NADPH + H+ (R03443, EC 1.2.1.38). Catalysed by N-acetyl-gamma-glutamyl-phosphate reductase: H4317_14010.
4) N-Acetyl-L-glutamate 5-semialdehyde => N-Acetylornithine. N-Acetylornithine + 2-Oxoglutarate <=> N-Acetyl-L-glutamate 5-semialdehyde + L-Glutamate (R02283, EC 2.6.1.11). Catalysed by acetylornithine/N-succinyldiaminopimelate aminotransferase: H4317_14005.
5) N-Acetylornithine + Carbamoyl phosphate => N-Acetyl-L-citrulline. Reaction R07245.
6) N-Acetyl-L-citrulline => L-Citrulline. N-Acetyl-L-citrulline + H2O <=> Acetate + L-Citrulline (R09107, EC 3.5.1.16). Catalysed by acetylornithine deacetylase: H4317_14030.
7) L-Citrulline + L-Aspartate => N-(L-Arginino)succinate. ATP + L-Citrulline + L-Aspartate <=> AMP + Diphosphate + N-(L-Arginino)succinate (R01954, EC 6.3.4.5). Catalysed by argininosuccinate synthase: argG (H4317_14015).
8) N-(L-Arginino)succinate => L-Arginine + Fumarate. N-(L-Arginino)succinate <=> Fumarate + L-Arginine (R01086, EC 4.3.2.1). Catalysed by argininosuccinate lyase: argH (H4317_14035).

Reaction sequence 12:
1) Chorismate <=> Prephenate (R01715, EC 5.4.99.5). Catalysed by chorismate mutase: H4317_00420, H4317_14705.
2) Prephenate => Phenylpyruvate. Prephenate <=> Phenylpyruvate + H2O + CO2 (R01373, EC 4.2.1.51). Catalysed by prephenate dehydratase: H4317_00405.
3) Phenylpyruvate => L-Phenylalanine. L-Phenylalanine + 2-Oxoglutarate <=> Phenylpyruvate + L-Glutamate (R00694, EC 2.6.1.1, 2.6.1.9). Catalysed by aspartate aminotransferase: H4317_07210, H4317_10370, H4317_14140, H4317_16085; histidinol-phosphate aminotransferase: hisC.

Reaction sequence 13:
1) Chorismate => Prephenate. Reaction R01715 (H4317_00420, H4317_14705), as in step 1 of reaction sequence 12.
2) Prephenate => 3-(4-Hydroxyphenyl)pyruvate. Prephenate + NAD+ <=> 3-(4-Hydroxyphenyl)pyruvate + CO2 + NADH + H+ (R01728, EC 1.3.1.12). Catalysed by prephenate dehydrogenase: H4317_00415.
3) 3-(4-Hydroxyphenyl)pyruvate => L-Tyrosine. L-Tyrosine + 2-Oxoglutarate <=> 3-(4-Hydroxyphenyl)pyruvate + L-Glutamate (R00734, EC 2.6.1.1, 2.6.1.9). Catalysed by aspartate aminotransferase: H4317_07210, H4317_10370, H4317_14140, H4317_16085; histidinol-phosphate aminotransferase: hisC.

Reaction sequence 14 (genes listed for only part of it):
1) 3-Phospho-D-glycerate <=> 3-Phosphonooxypyruvate. 3-Phospho-D-glycerate + NAD+ <=> 3-Phosphonooxypyruvate + NADH + H+ (R01513, EC 1.1.1.95). Catalysed by D-3-phosphoglycerate dehydrogenase / 2-oxoglutarate reductase: serA (H4317_05885), H4317_10750.
2) 3-Phosphonooxypyruvate <=> O-Phospho-L-serine. O-Phospho-L-serine + 2-Oxoglutarate <=> 3-Phosphonooxypyruvate + L-Glutamate (R04173, EC 2.6.1.52). Catalysed by phosphoserine aminotransferase: H4317_12255.
3) O-Phospho-L-serine => L-Serine. Reaction R00582.

Reaction sequence 15 (genes listed for only part of it):
1) D-Ribulose 5-phosphate + Formaldehyde <=> D-arabino-Hex-3-ulose 6-phosphate. Reaction R05338.
2) D-arabino-Hex-3-ulose 6-phosphate <=> D-Fructose 6-phosphate. Reaction R05339.
3) D-Fructose 6-phosphate <=> D-Fructose 1,6-bisphosphate. ATP + D-Fructose 6-phosphate <=> ADP + D-Fructose 1,6-bisphosphate (R00756, EC 2.7.1.11). Catalysed by 6-phosphofructokinase 1: pfkA (H4317_07825); 6-phosphofructokinase 2: H4317_16205.
4) D-Fructose 1,6-bisphosphate <=> D-Glyceraldehyde 3-phosphate. D-Fructose 1,6-bisphosphate <=> Glycerone phosphate + D-Glyceraldehyde 3-phosphate (R01068, EC 4.1.2.13). Catalysed by fructose-bisphosphate aldolase, class II: fbaA (H4317_18920); fructose-bisphosphate aldolase, class I: H4317_04610.

Further reactions:
- 3-Methyl-2-oxobutanoic acid <=> L-Valine. L-Valine + 2-Oxoglutarate <=> 3-Methyl-2-oxobutanoic acid + L-Glutamate (R01214, EC 2.6.1.42). Catalysed by branched-chain amino acid aminotransferase: H4317_05310.
- (S)-3-Methyl-2-oxopentanoic acid <=> L-Isoleucine. L-Isoleucine + 2-Oxoglutarate <=> (S)-3-Methyl-2-oxopentanoic acid + L-Glutamate (R02199, EC 2.6.1.42). Catalysed by branched-chain amino acid aminotransferase: H4317_05310.
- L-Methionine => S-Adenosyl-L-methionine. Orthophosphate + Diphosphate + S-Adenosyl-L-methionine <=> ATP + L-Methionine + H2O (R00177, EC 2.5.1.6). Catalysed by S-adenosylmethionine synthetase: H4317_03040.
- N-Acetylornithine => L-Ornithine. N-Acetylornithine + H2O <=> Acetate + L-Ornithine (R00669, EC 3.5.1.16). Catalysed by acetylornithine deacetylase: H4317_14030.
- L-Arginine => L-Ornithine + Urea. L-Arginine + H2O <=> L-Ornithine + Urea (R00551, EC 3.5.3.1). Catalysed by arginase: rocF (H4317_06395).
- O-Phospho-L-homoserine => L-Threonine. O-Phospho-L-homoserine + H2O <=> L-Threonine + Orthophosphate (R01466, EC 4.2.3.1). Catalysed by threonine synthase: H4317_15615.
- L-Arogenate => L-Phenylalanine. L-Arogenate <=> L-Phenylalanine + H2O + CO2 (R00691, EC 4.2.1.51). Catalysed by prephenate dehydratase: H4317_00405.
- L-Serine + L-Homocysteine => L-Cystathionine. L-Serine + L-Homocysteine <=> L-Cystathionine + H2O (R01290, EC 4.2.1.22). Catalysed by cystathionine beta-synthase: H4317_15880.
- D-Ribose 5-phosphate => 5-Phospho-alpha-D-ribose 1-diphosphate. ATP + D-Ribose 5-phosphate <=> AMP + 5-Phospho-alpha-D-ribose 1-diphosphate (R01049, EC 2.7.6.1). Catalysed by ribose-phosphate pyrophosphokinase: H4317_15490.
- Pyruvate => Oxaloacetate. ATP + Pyruvate + HCO3- <=> ADP + Orthophosphate + Oxaloacetate (R00344, EC 6.4.1.1). Catalysed by pyruvate carboxylase: H4317_11860.
- L-Aspartate <=> Oxaloacetate. L-Aspartate + 2-Oxoglutarate <=> Oxaloacetate + L-Glutamate (R00355, EC 2.6.1.1). Catalysed by aspartate aminotransferase: H4317_07210, H4317_10370, H4317_14140, H4317_16085.
- L-Aspartate => L-Asparagine. ATP + L-Aspartate + Ammonia <=> AMP + Diphosphate + L-Asparagine (R00483, EC 6.3.1.1). Catalysed by aspartate--ammonia ligase: H4317_07590.
- L-Aspartate => L-Asparagine. ATP + L-Aspartate + L-Glutamine + H2O <=> AMP + Diphosphate + L-Asparagine + L-Glutamate (R00578, EC 6.3.5.4). Catalysed by asparagine synthase (glutamine-hydrolysing): asnB (H4317_15175).
- L-Glutamate => L-Glutamine. ATP + L-Glutamate + Ammonia <=> ADP + Orthophosphate + L-Glutamine (R00253, EC 6.3.1.2). Catalysed by glutamine synthetase: H4317_08860.
- L-Threonine <=> Glycine. L-Threonine <=> Glycine + Acetaldehyde (R00751, EC 4.1.2.48). Catalysed by threonine aldolase: H4317_07105.
- Glycine <=> L-Serine. 5,10-Methylenetetrahydrofolate + Glycine + H2O <=> Tetrahydrofolate + L-Serine (R00945, EC 2.1.2.1). Catalysed by glycine hydroxymethyltransferase: H4317_00385.
- L-Serine => Pyruvate. L-Serine <=> Pyruvate + Ammonia (R00220, EC 4.3.1.17). Catalysed by L-serine dehydratase: sdaAB (H4317_09325), sdaAA (H4317_17640).
- O-Phospho-L-serine => L-Cysteine. O-Phospho-L-serine + Hydrogen sulfide <=> L-Cysteine + Orthophosphate (R07274, EC 2.5.1.47). Catalysed by cysteine synthase: cysK.
- L-Phenylalanine => L-Tyrosine. Tetrahydrobiopterin + L-Phenylalanine + Oxygen <=> Dihydrobiopterin + L-Tyrosine + H2O (R01795, EC 1.14.16.1). Catalysed by phenylalanine-4-hydroxylase: phhA (H4317_11900), H4317_11905.
- L-Histidinol => L-Histidine. L-Histidinol + 2 NAD+ + H2O <=> L-Histidine + 2 NADH + 2 H+ (R01158, EC 1.1.1.23). Catalysed by histidinol dehydrogenase: hisD.
- L-Leucine <=> 4-Methyl-2-oxopentanoate. L-Leucine + 2-Oxoglutarate <=> 4-Methyl-2-oxopentanoate + L-Glutamate (R01090, EC 2.6.1.42). Catalysed by branched-chain amino acid aminotransferase: H4317_05310.

This pathway is Biosynthesis of amino acids - Hymenobacter sediminicola.
KEGG pathway hsk01230
Class: Pathway map

This map presents a modular architecture of the biosynthesis pathways of twenty amino acids, which may be viewed as consisting of the core part and its extensions. The core part is the KEGG module for conversion of three-carbon compounds from glyceraldehyde-3P to pyruvate, together with the pathways around serine and glycine. This KEGG module is the most conserved one in the KEGG MODULE database and is found in almost all the completely sequenced genomes. The extensions are the pathways containing the reaction modules RM001, RM033, RM032, and RM002 for biosynthesis of branched-chain amino acids (left) and basic amino acids (bottom), and the pathways for biosynthesis of histidine and aromatic amino acids (top right). It is interesting to note that the so-called essential amino acids that cannot be synthesized in human and other organisms generally appear in these extensions. Furthermore, the bottom extension of basic amino acids appears to be most divergent containing multiple pathways for lysine biosynthesis and multiple gene sets for arginine biosynthesis.

Modules complete in this genome:
- Lysine biosynthesis, DAP aminotransferase pathway, aspartate => lysine (M00527)
- Cysteine biosynthesis, serine => cysteine (M00021)
- Tryptophan biosynthesis, chorismate => tryptophan (M00023)
- Histidine biosynthesis, PRPP => histidine (M00026)
- Citrate cycle, first carbon oxidation, oxaloacetate => 2-oxoglutarate (M00010)
- Glycolysis, core module involving three-carbon compounds (M00002)
- PRPP biosynthesis, ribose-5P => PRPP (M00005)
- Pentose phosphate pathway, non-oxidative phase, fructose-6P => ribose-5P (M00007)
